One subsystem of GCA_001729785.1 (dienerlab/2026_strain_course), a genome-scale metabolic model of an organism or community that the file does not name: 4 reactions and 1 gene.

- NAD + 3-dehydrocholoyl-CoA -> H+ + NADH + 3-dehydro-delta4-choloyl-CoA in the cytosol. BAI3OXO-OXRED-RXN (EC 1.3.1.115), encoded by CP017183_1_3719.
- H+ + NADH + 12alpha-Hydroxy-3-oxochola-4,6-dienoate -> NAD + 12-alpha-hydroxy-3 oxochol-4-enoate in the cytosol. 3-dehydro-bile acid Δ4,6-reductase (EC 1.3.1.116), encoded by CP017183_1_3719.
- NAD + 3-dehydrochenodeoxycholoyl-CoA <-> H+ + NADH + 7alpha-hydroxy-3-oxochol-4-en-24-oyl-CoA in the cytosol. 3-oxocholoyl-CoA 4-desaturase (EC 1.3.1.115), encoded by CP017183_1_3719.
- H+ + NADH + 3-oxochol-4,6-dienoate-c0 -> NAD + 3-oxochol-4-en-24-oate-c0 in the cytosol. 3-dehydro-bile acid Δ4,6-reductase (EC 1.3.1.116), encoded by CP017183_1_3719.

Subsystem: BAI-PWY